Organism: Homo sapiens
Category: Metabolic

Reactions
1. NADH + Dihydroxyacetone phosphate + Hydrogen Ion => NAD + Glycerol 3-phosphate; enzyme: Glycerol-3-phosphate dehydrogenase [NAD(+)], cytoplasmic (GPD1)
2. Decanoyl-CoA + Glycerol 3-phosphate => Coenzyme A + LPA(10:0/0:0); enzyme: Glycerol-3-phosphate acyltransferase 1, mitochondrial (GPAM)
3. LPA(10:0/0:0) + Docosanoyl-CoA => Coenzyme A + PA(10:0/22:0); enzyme: 1-acyl-sn-glycerol-3-phosphate acyltransferase alpha (AGPAT1)
4. Water + PA(10:0/22:0) => DG(10:0/22:0/0:0) + Phosphate; enzyme: Phosphatidate phosphatase LPIN1 (LPIN1)
5. Isotridecanoyl-CoA + DG(10:0/22:0/0:0) => Coenzyme A + TG(10:0/22:0/i-13:0); enzyme: Diacylglycerol O-acyltransferase 1 (DGAT1)

Linked pathways
Glycolysis via Dihydroxyacetone phosphate

Proteins
Glycerol-3-phosphate acyltransferase 1, mitochondrial (GPAM, Q9HCL2); Glycerol-3-phosphate dehydrogenase [NAD(+)], cytoplasmic (GPD1, P21695); 1-acyl-sn-glycerol-3-phosphate acyltransferase alpha (AGPAT1, Q99943); Diacylglycerol O-acyltransferase 1 (DGAT1, O75907); Phosphatidate phosphatase LPIN1 (LPIN1, Q14693)

Metabolites
Coenzyme A; DG(10:0/22:0/0:0); Decanoyl-CoA; Dihydroxyacetone phosphate; Docosanoyl-CoA; Glycerol 3-phosphate; Hydrogen Ion; Isotridecanoyl-CoA; LPA(10:0/0:0); NAD; NADH; PA(10:0/22:0); Phosphate; TG(10:0/22:0/i-13:0); Water

Summary
A triglyceride (TG, triacylglycerol, TAG, or triacylglyceride) is an ester derived from glycerol and three fatty acids. Triglycerides are the main constituents of body fat in humans and other animals, as well as vegetable fat. They are also present in the blood to enable the bidirectional transference of adipose fat and blood glucose from the liver, and are a major component of human skin oils. (Wikipedia) De novo biosynthesis of triglycerides is also known as the phosphatidic acid pathway, and it is mainly associated with the liver and adipose tissue. All membrane-localized enzymes are coloured dark green in the image. First, dihydroxyacetone phosphate (or glycerone phosphate) from glycolysis is used by the cytosolic enzyme glycerol-3-phosphate dehydrogenase [NAD(+)] to synthesize sn-glycerol 3-phosphate. Second, the mitochondrial outer membrane enzyme glycerol-3-phosphate acyltransferase esterifies an acyl-group to the sn-1 position of sn-glycerol 3-phosphate to form 1-acyl-sn-glycerol 3-phosphate (lysophosphatidic acid or LPA). The next three steps are localized to the endoplasmic reticulum membrane. The enzyme 1-acyl-sn-glycerol-3-phosphate acyltransferase converts LPA into phosphatidic acid (1,2-diacyl-sn-glycerol 3-phosphate) by esterifying an acyl-group to the sn-2 position of the glycerol backbone. Next, magnesium-dependent phosphatidate phosphatase catalyzes the conversion of phosphatidic acid into diacylglycerol. Last, the enzyme diacylglycerol O-acyltransferase synthesizes triacylglycerol from diacylglycerol and a fatty acyl-CoA.

References
PMID 18238778, PMID 21873652, PMID 16214399, PMID 8944226, PMID 24549054, PMID 7772607, PMID 14702039, PMID 17974005

Pathway: De Novo Triacylglycerol Biosynthesis TG(10:0/22:0/i-13:0) (SMP0031894, PW032793)